Pathway: Glycosphingolipid biosynthesis - lacto and neolacto series - Canis lupus dingo (dingo)
KEGG pathway clud00601
Organism: Canis lupus dingo (dingo) (Eukaryotes > Animals > Mammals > Carnivora)
The steps and any description are KEGG's general ones. This genome's genes are matched to them by orthology.
Class: Metabolism > Glycan biosynthesis and metabolism

[Glycosphingolipid biosynthesis, lacto-series, LacCer => Lc4Cer (module M00070, complete in this genome)]
Step 1: Lactosylceramide => Lc3Cer. UDP-N-acetyl-D-glucosamine + Lactosylceramide <=> UDP + Lc3Cer (R05971, EC 2.4.1.206). Catalysed by beta-1,3-N-acetylglucosaminyltransferase 5: B3GNT5 (112662899).
Step 2: Lc3Cer => Lc4Cer. UDP-D-galactose + Lc3Cer <=> UDP + Lc4Cer (R06006, EC 2.4.1.86). Catalysed by beta-1,3-galactosyltransferase 5: B3GALT5 (112661774); beta-1,3-galactosyltransferase 1: B3GALT1 (112668039); beta-1,3-galactosyltransferase 2: B3GALT2 (112643177).

[Further reactions]
* Lc3Cer => Paragloboside. UDP-D-galactose + Lc3Cer <=> UDP + Paragloboside (R05977, EC 2.4.1.275, 2.4.1.-). Catalysed by beta-1,4-galactosyltransferase 1: B4GALT1 (112649799); beta-1,4-galactosyltransferase 2: B4GALT2 (112642623); beta-1,4-galactosyltransferase 3: B4GALT3 (112643025), 112643391; beta-1,4-galactosyltransferase 4: B4GALT4 (112677857).
* Lc4Cer => 3'-isoLM1. CMP-N-acetylneuraminate + Lc4Cer <=> CMP + 3'-isoLM1 (R06153, EC 2.4.3.6). Catalysed by N-acetyllactosaminide alpha-2,3-sialyltransferase (sialyltransferase 6): ST3GAL3 (112642629); beta-galactoside alpha-2,3-sialyltransferase (sialyltransferase 4C): ST3GAL4 (112671086).
* 3'-isoLM1 => Fuc-3'-isoLM1. GDP-L-fucose + 3'-isoLM1 <=> GDP + Fuc-3'-isoLM1 (R06165, EC 2.4.1.65). Catalysed by galactoside 3(4)-fucosyltransferase 3: 112666354, 125752087.
* Lc4Cer => Fuc-Lc4Cer. GDP-L-fucose + Lc4Cer <=> GDP + Fuc-Lc4Cer (R06155, EC 2.4.1.65). Catalysed by galactoside 3(4)-fucosyltransferase 3: 112666354, 125752087.
* Lc4Cer => IV2Fuc-Lc4Cer. GDP-L-fucose + Lc4Cer <=> GDP + IV2Fuc-Lc4Cer (R06156, EC 2.4.1.69). Catalysed by galactoside 2-L-fucosyltransferase 1/2: FUT1 (112645188), FUT2 (112645194), 112645195.
* IV2Fuc-Lc4Cer => IV2Fuc,III4Fuc-Lc4Cer. GDP-L-fucose + IV2Fuc-Lc4Cer <=> GDP + IV2Fuc,III4Fuc-Lc4Cer (R06163, EC 2.4.1.65). Catalysed by galactoside 3(4)-fucosyltransferase 3: 112666354, 125752087.
* IV2Fuc-Lc4Cer => Type IA glycolipid. UDP-N-acetyl-D-galactosamine + IV2Fuc-Lc4Cer <=> UDP + Type IA glycolipid (R06167, EC 2.4.1.40). Catalysed by histo-blood group ABO system transferase: 112645543, 112645544, ABO (112677406).
* Type IA glycolipid => ALeb glycolipid. GDP-L-fucose + Type IA glycolipid <=> GDP + ALeb glycolipid (R06162, EC 2.4.1.65). Catalysed by galactoside 3(4)-fucosyltransferase 3: 112666354, 125752087.
* IV2Fuc-Lc4Cer => Type IB glycolipid. UDP-D-galactose + IV2Fuc-Lc4Cer <=> UDP + Type IB glycolipid (R06168, EC 2.4.1.37). Catalysed by histo-blood group ABO system transferase: 112645543, 112645544, ABO.
* Type IB glycolipid => BLeb glycolipid. GDP-L-fucose + Type IB glycolipid <=> GDP + BLeb glycolipid (R06164, EC 2.4.1.65). Catalysed by galactoside 3(4)-fucosyltransferase 3: 112666354, 125752087.
* Lc4Cer => (Gal)3 (Glc)1 (GlcNAc)1 (Cer)1. UDP-D-galactose + Lc4Cer <=> UDP + G00038 (R06169, EC 2.4.1.87). Catalysed by N-acetyllactosaminide 3-alpha-galactosyltransferase: GGTA1 (112677145).
* (Gal)3 (Glc)1 (GlcNAc)1 (Cer)1 => Type IB glycolipid. GDP-L-fucose + G00038 <=> GDP + Type IB glycolipid (R06170, EC 2.4.1.69). Catalysed by galactoside 2-L-fucosyltransferase 1/2: FUT1, FUT2, 112645195.
* Paragloboside => nLc5Cer. UDP-N-acetyl-D-glucosamine + Paragloboside <=> UDP + nLc5Cer (R05975, EC 2.4.1.149). Catalysed by N-acetyllactosaminide beta-1,3-N-acetylglucosaminyltransferase: B3GNT2 (112673200); beta-1,3-N-acetylglucosaminyltransferase 3: B3GNT3 (112666725); beta-1,3-N-acetylglucosaminyltransferase 4: B3GNT4 (112676496).
* nLc5Cer => nLc6Cer. UDP-D-galactose + nLc5Cer <=> UDP + nLc6Cer (R06033, EC 2.4.1.-). Catalysed by beta-1,4-galactosyltransferase 1: B4GALT1; beta-1,4-galactosyltransferase 3: B4GALT3, 112643391; beta-1,4-galactosyltransferase 4: B4GALT4.
* nLc6Cer => nLc7Cer. UDP-N-acetyl-D-glucosamine + nLc6Cer <=> UDP + nLc7Cer (R05974, EC 2.4.1.149). Catalysed by N-acetyllactosaminide beta-1,3-N-acetylglucosaminyltransferase: B3GNT2; beta-1,3-N-acetylglucosaminyltransferase 3: B3GNT3.
* nLc6Cer => VI2Fuc-nLc6. GDP-L-fucose + nLc6Cer <=> GDP + VI2Fuc-nLc6 (R06035, EC 2.4.1.69). Catalysed by galactoside 2-L-fucosyltransferase 1/2: FUT1, FUT2, 112645195.
* VI2Fuc-nLc6 => (Gal)3 (Glc)1 (GlcNAc)2 (LFuc)2 (Cer)1. GDP-L-fucose + VI2Fuc-nLc6 <=> GDP + G00081 (R06076, EC 2.4.1.152, 2.4.1.65). Catalysed by galactoside 3(4)-fucosyltransferase 3: 112666354, 125752087; 4-galactosyl-N-acetylglucosaminide 3-alpha-L-fucosyltransferase: FUT9 (112658431); galactoside alpha-1,3-fucosyltransferase 4: FUT4 (112641922).
* (Gal)3 (Glc)1 (GlcNAc)2 (LFuc)2 (Cer)1 => Trifucosyl Lewis y. GDP-L-fucose + G00081 <=> GDP + Trifucosyl Lewis y (R06227, EC 2.4.1.152, 2.4.1.65, 2.4.1.-). Catalysed by galactoside 3(4)-fucosyltransferase 3: 112666354, 125752087; 4-galactosyl-N-acetylglucosaminide 3-alpha-L-fucosyltransferase: FUT9; galactoside alpha-1,3-fucosyltransferase 4: FUT4.
* VI2Fuc-nLc6 => (Gal)4 (Glc)1 (GlcNAc)2 (LFuc)1 (Cer)1. UDP-D-galactose + VI2Fuc-nLc6 <=> UDP + G00083 (R06190, EC 2.4.1.37). Catalysed by histo-blood group ABO system transferase: 112645543, 112645544, ABO.
* VI2Fuc-nLc6 => (Gal)3 (GalNAc)1 (Glc)1 (GlcNAc)2 (LFuc)1 (Cer)1. UDP-N-acetyl-D-galactosamine + VI2Fuc-nLc6 <=> UDP + G00072 (R06193, EC 2.4.1.40). Catalysed by histo-blood group ABO system transferase: 112645543, 112645544, ABO.
* nLc6Cer => VI3NeuAc-nLc6Cer. CMP-N-acetylneuraminate + nLc6Cer <=> CMP + VI3NeuAc-nLc6Cer (R06037, EC 2.4.3.6). Catalysed by N-acetyllactosaminide alpha-2,3-sialyltransferase (sialyltransferase 10): ST3GAL6 (112640540).
* nLc6Cer => V3Fuc-nLc6Cer. GDP-L-fucose + nLc6Cer <=> GDP + V3Fuc-nLc6Cer (R06038, EC 2.4.1.152, 2.4.1.65, 2.4.1.-). Catalysed by galactoside 3(4)-fucosyltransferase 3: 112666354, 125752087; 4-galactosyl-N-acetylglucosaminide 3-alpha-L-fucosyltransferase: FUT9; galactoside alpha-1,3-fucosyltransferase 4: FUT4.
* V3Fuc-nLc6Cer => V3Fuc,III3Fuc-nLc6Cer. GDP-L-fucose + V3Fuc-nLc6Cer <=> GDP + V3Fuc,III3Fuc-nLc6Cer (R06221, EC 2.4.1.152, 2.4.1.65, 2.4.1.-). Catalysed by galactoside 3(4)-fucosyltransferase 3: 112666354, 125752087; 4-galactosyl-N-acetylglucosaminide 3-alpha-L-fucosyltransferase: FUT9; galactoside alpha-1,3-fucosyltransferase 4: FUT4.
* nLc6Cer => (Gal)3 (Glc)1 (GlcNAc)3 (Cer)1. UDP-N-acetyl-D-glucosamine + nLc6Cer <=> UDP + G00077 (R06189, EC 2.4.1.150). Catalysed by N-acetyllactosaminide beta-1,6-N-acetylglucosaminyltransferase: GCNT2 (112658449).
* nLc6Cer => III3Fuc-nLc6Cer. GDP-L-fucose + nLc6Cer <=> GDP + III3Fuc-nLc6Cer (R06230, EC 2.4.1.152, 2.4.1.65, 2.4.1.-). Catalysed by galactoside 3(4)-fucosyltransferase 3: 112666354, 125752087; 4-galactosyl-N-acetylglucosaminide 3-alpha-L-fucosyltransferase: FUT9; galactoside alpha-1,3-fucosyltransferase 4: FUT4.
* Paragloboside => IV3Gala-nLc4-Cer. UDP-D-galactose + Paragloboside <=> UDP + IV3Gala-nLc4-Cer (R05978, EC 2.4.1.87). Catalysed by N-acetyllactosaminide 3-alpha-galactosyltransferase: GGTA1.
* IV3Gala-nLc4-Cer => Type II B antigen. GDP-L-fucose + IV3Gala-nLc4-Cer <=> GDP + Type II B antigen (R06027, EC 2.4.1.-). Catalysed by galactoside 2-L-fucosyltransferase 1/2: FUT1, FUT2, 112645195.
* Type II B antigen => III3,IV2Fuca,IV3Gala-nLc4-Cer. Type II B antigen + GDP-L-fucose <=> III3,IV2Fuca,IV3Gala-nLc4-Cer + GDP (R13174, EC 2.4.1.65). Catalysed by galactoside 3(4)-fucosyltransferase 3: 112666354, 125752087.
* Paragloboside => IV2Fuc-nLc4Cer. GDP-L-fucose + Paragloboside <=> GDP + IV2Fuc-nLc4Cer (R06024, EC 2.4.1.69). Catalysed by galactoside 2-L-fucosyltransferase 1/2: FUT1, FUT2, 112645195.
* IV2Fuc-nLc4Cer => Type II B antigen. UDP-D-galactose + IV2Fuc-nLc4Cer <=> UDP + Type II B antigen (R06029, EC 2.4.1.37). Catalysed by histo-blood group ABO system transferase: 112645543, 112645544, ABO.
* IV2Fuc-nLc4Cer => III3,IV2Fuc-nLc4Cer. GDP-L-fucose + IV2Fuc-nLc4Cer <=> GDP + III3,IV2Fuc-nLc4Cer (R06095, EC 2.4.1.152, 2.4.1.65, 2.4.1.-). Catalysed by galactoside 3(4)-fucosyltransferase 3: 112666354, 125752087; 4-galactosyl-N-acetylglucosaminide 3-alpha-L-fucosyltransferase: FUT9; galactoside alpha-1,3-fucosyltransferase 4: FUT4.
* IV2Fuc-nLc4Cer => Type II A antigen. UDP-N-acetyl-D-galactosamine + IV2Fuc-nLc4Cer <=> UDP + Type II A antigen (R06187, EC 2.4.1.40). Catalysed by histo-blood group ABO system transferase: 112645543, 112645544, ABO.
* Type II A antigen => III3,IV2Fuca,IV3GalNAca-nLc4-Cer. Type II A antigen + GDP-L-fucose <=> III3,IV2Fuca,IV3GalNAca-nLc4-Cer + GDP (R13173, EC 2.4.1.65). Catalysed by galactoside 3(4)-fucosyltransferase 3: 112666354, 125752087.
* Paragloboside => III3Fuc-nLc4Cer. GDP-L-fucose + Paragloboside <=> GDP + III3Fuc-nLc4Cer (R06025, EC 2.4.1.152, 2.4.1.65, 2.4.1.-). Catalysed by galactoside 3(4)-fucosyltransferase 3: 112666354, 125752087; 4-galactosyl-N-acetylglucosaminide 3-alpha-L-fucosyltransferase: FUT9; galactoside alpha-1,3-fucosyltransferase 4: FUT4.
* Paragloboside => Sialyl-3-paragloboside. CMP-N-acetylneuraminate + Paragloboside <=> CMP + Sialyl-3-paragloboside (R06026, EC 2.4.3.6). Catalysed by N-acetyllactosaminide alpha-2,3-sialyltransferase (sialyltransferase 10): ST3GAL6.
* Sialyl-3-paragloboside => 3',8'-LD1. CMP-N-acetylneuraminate + Sialyl-3-paragloboside <=> CMP + 3',8'-LD1 (R06032, EC 2.4.3.8). Catalysed by alpha-N-acetylneuraminate alpha-2,8-sialyltransferase (sialyltransferase 8A): ST8SIA1 (112665513).
* Sialyl-3-paragloboside => IV3NeuAc,III3Fuc-nLc4Cer. GDP-L-fucose + Sialyl-3-paragloboside <=> GDP + IV3NeuAc,III3Fuc-nLc4Cer (R06075, EC 2.4.1.65, 2.4.1.-). Catalysed by galactoside 3(4)-fucosyltransferase 3: 112666354, 125752087; galactoside alpha-1,3-fucosyltransferase 4: FUT4; galactoside alpha-1,3-fucosyltransferase 7: FUT7 (112677475).
* Sialyl-3-paragloboside => IV4GalNAcb-SPG ganglioside. Sialyl-3-paragloboside + UDP-N-acetyl-D-galactosamine <=> IV4GalNAcb-SPG ganglioside + UDP (R13169, EC 2.4.1.165). Catalysed by beta-1,4-N-acetylgalactosaminyltransferase 2: B4GALNT2 (112655627).
* Paragloboside => IV4Gala-nLc4-Cer. UDP-D-galactose + Paragloboside <=> UDP + IV4Gala-nLc4-Cer (R11375, EC 2.4.1.228). Catalysed by lactosylceramide 4-alpha-galactosyltransferase: A4GALT (112666537).
* Paragloboside => PX2. UDP-N-acetyl-D-galactosamine + Paragloboside <=> UDP + PX2 (R11378, EC 2.4.1.79). Catalysed by galactosylgalactosylglucosylceramide beta-D-acetylgalactosaminyltransferase: B3GALNT1 (112645890).
* Gal-TypeIIA glycolipid => Type IIIH glycolipid. GDP-L-fucose + Gal-TypeIIA glycolipid <=> GDP + Type IIIH glycolipid (R06031, EC 2.4.1.69). Catalysed by galactoside 2-L-fucosyltransferase 1/2: FUT1, FUT2, 112645195.
* Type IIIH glycolipid => Type IIIA glycolipid. UDP-N-acetyl-D-galactosamine + Type IIIH glycolipid <=> UDP + Type IIIA glycolipid (R06197, EC 2.4.1.40). Catalysed by histo-blood group ABO system transferase: 112645543, 112645544, ABO.
* nLc8Cer => (Gal)4 (Glc)1 (GlcNAc)3 (LFuc)1 (Cer)1. GDP-L-fucose + nLc8Cer <=> GDP + G00084 (R06039, EC 2.4.1.152, 2.4.1.65, 2.4.1.-). Catalysed by galactoside 3(4)-fucosyltransferase 3: 112666354, 125752087; 4-galactosyl-N-acetylglucosaminide 3-alpha-L-fucosyltransferase: FUT9; galactoside alpha-1,3-fucosyltransferase 4: FUT4.
* (Gal)4 (Glc)1 (GlcNAc)3 (LFuc)1 (Cer)1 => (Gal)4 (Glc)1 (GlcNAc)3 (LFuc)2 (Cer)1. GDP-L-fucose + G00084 <=> GDP + G00085 (R06222, EC 2.4.1.152, 2.4.1.65, 2.4.1.-). Catalysed by galactoside 3(4)-fucosyltransferase 3: 112666354, 125752087; 4-galactosyl-N-acetylglucosaminide 3-alpha-L-fucosyltransferase: FUT9; galactoside alpha-1,3-fucosyltransferase 4: FUT4.
* (Gal)4 (Glc)1 (GlcNAc)3 (LFuc)2 (Cer)1 => (Gal)4 (Glc)1 (GlcNAc)3 (LFuc)3 (Cer)1. GDP-L-fucose + G00085 <=> GDP + G00086 (R06224, EC 2.4.1.152, 2.4.1.65, 2.4.1.-). Catalysed by galactoside 3(4)-fucosyltransferase 3: 112666354, 125752087; 4-galactosyl-N-acetylglucosaminide 3-alpha-L-fucosyltransferase: FUT9; galactoside alpha-1,3-fucosyltransferase 4: FUT4.
* (Gal)4 (GalNAc)1 (Glc)1 (GlcNAc)2 (LFuc)1 (Cer)1 => (Gal)4 (GalNAc)1 (Glc)1 (GlcNAc)2 (LFuc)2 (Cer)1. GDP-L-fucose + G00073 <=> GDP + G00074 (R06041, EC 2.4.1.69). Catalysed by galactoside 2-L-fucosyltransferase 1/2: FUT1, FUT2, 112645195.
* (Gal)4 (GalNAc)1 (Glc)1 (GlcNAc)2 (LFuc)2 (Cer)1 => Type IIIAb. UDP-N-acetyl-D-galactosamine + G00074 <=> UDP + Type IIIAb (R06191, EC 2.4.1.40). Catalysed by histo-blood group ABO system transferase: 112645543, 112645544, ABO.
* GDP-L-fucose + iso-nLc8Cer <=> GDP + Monofucosyllactoisooctaosylceramide (R06085, EC 2.4.1.69). Catalysed by galactoside 2-L-fucosyltransferase 1/2: FUT1, FUT2, 112645195.
* GDP-L-fucose + Monofucosyllactoisooctaosylceramide <=> GDP + G00079 (R06086, EC 2.4.1.69). Catalysed by galactoside 2-L-fucosyltransferase 1/2: FUT1, FUT2, 112645195.
* GDP-L-fucose + iso-nLc8Cer <=> GDP + Monofucosyllactoisooctaosylceramide (R06089, EC 2.4.1.69). Catalysed by galactoside 2-L-fucosyltransferase 1/2: FUT1, FUT2, 112645195.
* GDP-L-fucose + Monofucosyllactoisooctaosylceramide <=> GDP + G00079 (R06090, EC 2.4.1.69). Catalysed by galactoside 2-L-fucosyltransferase 1/2: FUT1, FUT2, 112645195.

[Modules complete in this genome]
* Glycosphingolipid biosynthesis, lacto-series, LacCer => Lc4Cer (M00070)
* Glycosphingolipid biosynthesis, neolacto-series, LacCer => nLc4Cer (M00071)
